core_model_RS (Subasree514/Flux_Simulations): Others
Organism: an organism or community that the file does not name
33 reactions.

1. Adenylylsulfatase,Mitochondrial (RS_Plant_HINT_M), EC 3.6.2.1
   H2O + APS => AMP + 2 H+ + Sulfate  (mitochondrion)

2. Urate oxidase,Peroxisomal (RS_Plant_URIC_X), EC 1.7.3.3
   OXYGEN-MOLECULE + H2O + Urate => HYDROGEN-PEROXIDE + 5-Hydroxyisourate  (peroxisome)

3. L-pipecolate oxidase,Peroxisomal (RS_Plant_PIPOX__X), EC 1.5.3.7
   OXYGEN-MOLECULE + L-Pipecolic Acid <=> HYDROGEN-PEROXIDE + Delta1-piperideine-6-carboxylate  (peroxisome)

4. Sarcosine oxidase,Peroxisomal (RS_Plant_MSOX_X), EC 1.5.3.1
   OXYGEN-MOLECULE + H2O + Sarcosine <=> Glycine + HYDROGEN-PEROXIDE + Formaldehyde  (peroxisome)

5. Polyamine oxidase,Peroxisomal (RS_Plant_CAO_X), EC 1.4.3.21
   OXYGEN-MOLECULE + H2O + Putrescine <=> HYDROGEN-PEROXIDE + 4-Aminobutanal + NH3  (peroxisome)

6. Methyl halide transferase,Peroxisomal (RS_Plant_HOL_i_X), EC 2.1.1.165
   S-Adenosyl-L-Methionine + Iodide ion <=> ADENOSYL-HOMO-CYS + Methyl iodide  (peroxisome)

7. Methyl halide transferase,Peroxisomal (RS_Plant_HOL_br_X), EC 2.1.1.165
   S-Adenosyl-L-Methionine + Bromide ion <=> ADENOSYL-HOMO-CYS + Methyl bromide  (peroxisome)

8. Methyl halide transferase,Peroxisomal (RS_Plant_HOL_cl_X), EC 2.1.1.165
   S-Adenosyl-L-Methionine + Chloride <=> ADENOSYL-HOMO-CYS + Methyl chloride  (peroxisome)

9. Probable thiol methyltransferase 2,Peroxisomal (RS_Plant_HOL3_X), EC 2.1.1.9
   S-Adenosyl-L-Methionine + Selenocysteine <=> H+ + ADENOSYL-HOMO-CYS + Se-Methyl-L-Selenocysteine  (peroxisome)

10. ADP-sulfurylase, Peroxisomal (RS_109_X), EC 2.7.7.5
   Pi + APS => H+ + Sulfate + ADP  (peroxisome)

11. Adenylylsulfatase, Peroxisimal (RS_Plant_HINT_X), EC 3.6.2.1
   H2O + APS => AMP + 2 H+ + Sulfate  (peroxisome)

12. Glycolate oxidase,Glyoxysome (RS_Plant_GLO2_G), EC 1.1.3.15
   Glycolate + OXYGEN-MOLECULE => Glyoxalate + HYDROGEN-PEROXIDE  (glyoxysome)

13. Uricase,Glyoxysome (RS_Plant_UOD_G), EC 1.7.3.3
   OXYGEN-MOLECULE + Urate + H2O => 5-Hydroxyisourate + HYDROGEN-PEROXIDE  (glyoxysome)

14. Transmembrane ascorbate ferrireductase 1,Vacuolar (RS_Plant_CYB561A_V), EC 7.2.1.3
   FeIII [cytoplasm] + L-Ascorbate [vacuole] <=> FeII [cytoplasm] + H+ [vacuole] + Monodehydroascorbate [vacuole]

15. Polyamine oxidase,Extracellular (RS_Plant_CAO_E), EC 1.4.3.21
   OXYGEN-MOLECULE + H2O + PUTRESCINE_x <=> NH3 + HYDROGEN-PEROXIDE + 4-Aminobutanal  (extracellular)

16. Carbonic anhydrase,ER (RS_Plant_BCA_ER), EC 4.2.1.1
   H+ + H2CO3 <=> H2O + CARBON-DIOXIDE  (endoplasmic reticulum)

17. Acetylornithine deacetylase, chloroplastic (RS_128_CP), EC 3.5.1.16
   N-ALPHA-ACETYLORNITHINE + H2O => Acetate + L-ORNITHINE  (plastid)

18. Methyl halide transferase,Chloroplastic (RS_Plant_HOL_i_CP), EC 2.1.1.165
   S-Adenosyl-L-Methionine + Iodide ion <=> ADENOSYL-HOMO-CYS + Methyl iodide  (plastid)

19. Methyl halide transferase,Chloroplastic (RS_Plant_HOL_br_CP), EC 2.1.1.165
   S-Adenosyl-L-Methionine + Bromide ion <=> ADENOSYL-HOMO-CYS + Methyl bromide  (plastid)

20. Methyl halide transferase,Chloroplastic (RS_Plant_HOL_cl_CP), EC 2.1.1.165
   S-Adenosyl-L-Methionine + Chloride <=> ADENOSYL-HOMO-CYS + Methyl chloride  (plastid)

21. Probable thiol methyltransferase 2, Chorplastic envelope (RS_Plant_HOL3_CP), EC 2.1.1.9
   S-Adenosyl-L-Methionine + Selenocysteine <=> H+ + ADENOSYL-HOMO-CYS + Se-Methyl-L-Selenocysteine  (plastid)

22. Thiocyanate methyltransferase 1,Cytoplasmic (RS_Plant_HOL1_C)
   S-ADENOSYLMETHIONINE + Thiocyanate <=> ADENOSYL-HOMO-CYS + Methyl thiocyanate  (cytoplasm)

23. Probable thiol methyltransferase 2,Cytoplasmic (RS_Plant_HOL3_C), EC 2.1.1.9
   S-ADENOSYLMETHIONINE + Selenocysteine <=> ADENOSYL-HOMO-CYS + H+ + Se-Methyl-L-Selenocysteine  (cytoplasm)

24. Methyl halide transferase,Cytoplasmic (RS_Plant_HOL_i_C), EC 2.1.1.165
   S-ADENOSYLMETHIONINE + Iodide ion <=> ADENOSYL-HOMO-CYS + Methyl iodide  (cytoplasm)

25. Methyl halide transferase,Cytoplasmic (RS_Plant_HOL_br_C), EC 2.1.1.165
   S-ADENOSYLMETHIONINE + Bromide ion <=> ADENOSYL-HOMO-CYS + Methyl bromide  (cytoplasm)

26. Methyl halide transferase,Cytoplasmic (RS_Plant_HOL_cl_C), EC 2.1.1.165
   S-ADENOSYLMETHIONINE + Chloride <=> ADENOSYL-HOMO-CYS + Methyl chloride  (cytoplasm)

27. Acetylornithine deacetylase, Cytoplasmic (RS_128_C), EC 3.5.1.16
   H2O + N(2)-Acetyl-L-Ornithine => Acetate + L-ORNITHINE  (cytoplasm)

28. ATP sulfurylase,Cytoplasmic (RS_190_C), EC 2.7.7.4
   ATP + H+ + Sulfate <=> PPi + APS  (cytoplasm)

29. Aldehyde oxidase, Cytosolic (RS_Plant_ALDO_C), EC 1.2.3.7
   OXYGEN-MOLECULE + H2O + Indole-3-acetaldehyde <=> HYDROGEN-PEROXIDE + Indole-3-acetate  (cytoplasm)

30. Guanine Deaminase (RS_Plant_48_C)
   H+ + H2O + Guanine => NH3 + Xanthine  (cytoplasm)

31. xanthine dehydrogenase,Membrane (RS_Plant_XDH_1_Mb), EC 1.17.1.4
   NAD + H2O + Xanthine <=> NADH + H+ + Urate  (cytoplasm)

32. HMR_9797 (RS_Plant_49_C)
   H+ + H2O + Adenine => NH3 + Hypoxanthine  (cytoplasm)

33. xanthine dehydrogenase,Membrane (RS_Plant_XDH_2_Mb), EC 1.17.1.4
   NAD + H2O + Hypoxanthine => NADH + H+ + Xanthine  (cytoplasm)